A KEGG organism pathway
Organism: Porphyromonas gingivalis ATCC 33277 (Prokaryotes > Bacteria > Bacteroidota > Porphyromonas)
The steps and any description are KEGG's general ones. This genome's genes are matched to them by orthology.

[Reaction sequence 1]
Step 1: D-Fructose 6-phosphate + D-Glyceraldehyde 3-phosphate <=> D-Erythrose 4-phosphate + D-Xylulose 5-phosphate (R01067, EC 2.2.1.1). Catalysed by transketolase: PGN_1689.
Step 2: D-Erythrose 4-phosphate + D-Fructose 6-phosphate <=> Sedoheptulose 7-phosphate + D-Glyceraldehyde 3-phosphate. Sedoheptulose 7-phosphate + D-Glyceraldehyde 3-phosphate <=> D-Erythrose 4-phosphate + D-Fructose 6-phosphate (R08575, EC 2.2.1.2). Catalysed by transaldolase: PGN_0333.
Step 3: Sedoheptulose 7-phosphate + D-Glyceraldehyde 3-phosphate <=> D-Ribose 5-phosphate + D-Xylulose 5-phosphate (R01641, EC 2.2.1.1). Catalysed by transketolase: PGN_1689.
Step 4: D-Xylulose 5-phosphate <=> D-Ribulose 5-phosphate. D-Ribulose 5-phosphate <=> D-Xylulose 5-phosphate (R01529, EC 5.1.3.1). Catalysed by ribulose-phosphate 3-epimerase: PGN_0518.
Step 5: D-Ribulose 5-phosphate <=> D-Ribose 5-phosphate. D-Ribose 5-phosphate <=> D-Ribulose 5-phosphate (R01056, EC 5.3.1.6). Catalysed by ribose 5-phosphate isomerase B: PGN_1688.

[Reaction sequence 2]
Step 1: Acetyl-CoA <=> Acetyl phosphate. Acetyl-CoA + Orthophosphate <=> CoA + Acetyl phosphate (R00230, EC 2.3.1.8). Catalysed by phosphate acetyltransferase: PGN_1179.
Step 2: Acetyl phosphate <=> Acetate. ATP + Acetate <=> ADP + Acetyl phosphate (R00315, EC 2.7.2.1). Catalysed by acetate kinase: PGN_1178.

[Reaction sequence 3]
Step 1: (S)-Malate <=> Pyruvate + CO2. (S)-Malate + NADP+ <=> Pyruvate + CO2 + NADPH + H+ (R00216, EC 1.1.1.40). Catalysed by malate dehydrogenase (oxaloacetate-decarboxylating)(NADP+): PGN_1685.
Step 2: Pyruvate <=> Phosphoenolpyruvate. ATP + Pyruvate + Orthophosphate <=> AMP + Phosphoenolpyruvate + Diphosphate (R00206, EC 2.7.9.1). Catalysed by pyruvate, orthophosphate dikinase: PGN_1338.

[Reaction sequence 4 (genes listed for only part of it)]
Step 1: CO2 + D-Ribulose 1,5-bisphosphate <=> 3-Phospho-D-glycerate. Reaction R00024. No gene is listed for this step.
Step 2: 3-Phospho-D-glycerate <=> 3-Phospho-D-glyceroyl phosphate. ATP + 3-Phospho-D-glycerate <=> ADP + 3-Phospho-D-glyceroyl phosphate (R01512, EC 2.7.2.3). Catalysed by phosphoglycerate kinase: PGN_0433.
Step 3: 3-Phospho-D-glyceroyl phosphate <=> D-Glyceraldehyde 3-phosphate. D-Glyceraldehyde 3-phosphate + Orthophosphate + NAD+ <=> 3-Phospho-D-glyceroyl phosphate + NADH + H+ (R01061, EC 1.2.1.12). Catalysed by glyceraldehyde 3-phosphate dehydrogenase (phosphorylating): PGN_0173.
Step 4: D-Glyceraldehyde 3-phosphate <=> Glycerone phosphate (R01015, EC 5.3.1.1). Catalysed by triosephosphate isomerase (TIM): PGN_0665.
Step 5: D-Glyceraldehyde 3-phosphate + Glycerone phosphate <=> D-Fructose 1,6-bisphosphate. D-Fructose 1,6-bisphosphate <=> Glycerone phosphate + D-Glyceraldehyde 3-phosphate (R01068, EC 4.1.2.13). Catalysed by fructose-bisphosphate aldolase, class I: PGN_1695.
Step 6: D-Fructose 1,6-bisphosphate <=> D-Fructose 6-phosphate. D-Fructose 1,6-bisphosphate + H2O <=> D-Fructose 6-phosphate + Orthophosphate (R00762, EC 3.1.3.11). Catalysed by fructose-1,6-bisphosphatase III: PGN_0816.
Step 7: D-Fructose 6-phosphate + D-Glyceraldehyde 3-phosphate <=> D-Erythrose 4-phosphate + D-Xylulose 5-phosphate. Reaction R01067 (PGN_1689), as in step 1 of reaction sequence 1.
Step 8: D-Erythrose 4-phosphate + Glycerone phosphate <=> Sedoheptulose 1,7-bisphosphate. Sedoheptulose 1,7-bisphosphate <=> Glycerone phosphate + D-Erythrose 4-phosphate (R01829, EC 4.1.2.13). Catalysed by fructose-bisphosphate aldolase, class I: PGN_1695.
Step 9: From the product of step 7: D-Erythrose 4-phosphate + D-Fructose 6-phosphate <=> Sedoheptulose 7-phosphate + D-Glyceraldehyde 3-phosphate. Reaction R08575 (PGN_0333), as in step 2 of reaction sequence 1.
Step 10: From the product of step 8: Sedoheptulose 1,7-bisphosphate <=> Sedoheptulose 7-phosphate. Reaction R01845. No gene is listed for this step.
Step 11: Sedoheptulose 7-phosphate + D-Glyceraldehyde 3-phosphate <=> D-Ribose 5-phosphate + D-Xylulose 5-phosphate. Reaction R01641 (PGN_1689), as in step 3 of reaction sequence 1.
Step 12: D-Ribose 5-phosphate <=> D-Ribulose 5-phosphate. Reaction R01056 (PGN_1688), as in step 5 of reaction sequence 1.
Step 13: From the product of step 11: D-Xylulose 5-phosphate <=> D-Ribulose 5-phosphate. Reaction R01529 (PGN_0518), as in step 4 of reaction sequence 1.
Step 14: D-Ribulose 5-phosphate <=> D-Ribulose 1,5-bisphosphate. Reaction R01523. No gene is listed for this step.

[Reaction sequence 5 (genes listed for only part of it)]
Step 1: Acetyl-CoA <=> Pyruvate. 2 Reduced ferredoxin + Acetyl-CoA + CO2 + 2 H+ <=> 2 Oxidized ferredoxin + Pyruvate + CoA (R01196, EC 1.2.7.1, 1.2.7.11). Catalysed by 2-oxoglutarate/2-oxoacid ferredoxin oxidoreductase subunit alpha: PGN_1530, PGN_1753; 2-oxoglutarate/2-oxoacid ferredoxin oxidoreductase subunit beta: PGN_1529, PGN_1755; pyruvate-ferredoxin/flavodoxin oxidoreductase: PGN_1418. Alternatively: Pyruvate + CoA + Oxidized flavodoxin <=> Acetyl-CoA + CO2 + Reduced flavodoxin (R10866, EC 1.2.8.1). Catalysed by pyruvate-ferredoxin/flavodoxin oxidoreductase: PGN_1418.
Step 2: Pyruvate <=> Phosphoenolpyruvate. Reaction R00206 (PGN_1338), as in step 2 of reaction sequence 3.
Step 3: Phosphoenolpyruvate <=> Oxaloacetate. Reaction R00345. No gene is listed for this step.
- Alternative to steps 2-3: Pyruvate <=> Oxaloacetate. ATP + Pyruvate + HCO3- <=> ADP + Orthophosphate + Oxaloacetate (R00344, EC 6.4.1.1). Catalysed by pyruvate carboxylase subunit B: PGN_0351.
Step 4: Oxaloacetate <=> (S)-Malate. (S)-Malate + NAD+ <=> Oxaloacetate + NADH + H+ (R00342, EC 1.1.1.37). Catalysed by malate dehydrogenase: PGN_1880.
Step 5: (S)-Malate <=> Fumarate. (S)-Malate <=> Fumarate + H2O (R01082, EC 4.2.1.2). Catalysed by fumarate hydratase, class I: PGN_0893.
Step 6: Fumarate <=> Succinate. Quinone + Succinate <=> Hydroquinone + Fumarate (R02164, EC 1.3.5.1). Catalysed by succinate dehydrogenase flavoprotein subunit: PGN_0497; succinate dehydrogenase iron-sulfur subunit: PGN_0498; succinate dehydrogenase cytochrome b subunit: PGN_0496.
Step 7: Succinate <=> Succinyl-CoA. Reaction R00405. No gene is listed for this step.
Step 8: Succinyl-CoA <=> 2-Oxoglutarate. 2 Reduced ferredoxin + Succinyl-CoA + CO2 + 2 H+ <=> 2 Oxidized ferredoxin + 2-Oxoglutarate + CoA (R01197, EC 1.2.7.11, 1.2.7.3). Catalysed by 2-oxoglutarate/2-oxoacid ferredoxin oxidoreductase subunit alpha: PGN_1530, PGN_1753; 2-oxoglutarate/2-oxoacid ferredoxin oxidoreductase subunit beta: PGN_1529, PGN_1755; 2-oxoglutarate ferredoxin oxidoreductase subunit delta: PGN_1752; 2-oxoglutarate ferredoxin oxidoreductase subunit gamma: PGN_1756.
Step 9: 2-Oxoglutarate <=> Isocitrate. Reaction R00267. No gene is listed for this step.
Step 10: Isocitrate <=> cis-Aconitate. Reaction R01900. No gene is listed for this step.
Step 11: cis-Aconitate <=> Citrate. Reaction R01325. No gene is listed for this step.
Step 12: Citrate <=> (3S)-Citryl-CoA. Reaction R01322. No gene is listed for this step.
Step 13: (3S)-Citryl-CoA <=> Oxaloacetate + Acetyl-CoA. Reaction R00354. No gene is listed for this step.

[Reaction sequence 6 (genes listed for only part of it)]
Step 1: beta-D-Glucose 6-phosphate <=> D-Glucono-1,5-lactone 6-phosphate. Reaction R02736 or R10907. No gene is listed for this step.
Step 2: D-Glucono-1,5-lactone 6-phosphate <=> 6-Phospho-D-gluconate. Reaction R02035. No gene is listed for this step.
Step 3: 6-Phospho-D-gluconate <=> D-Ribulose 5-phosphate. Reaction R01528 or R10221. No gene is listed for this step.
Step 4: D-Ribulose 5-phosphate <=> D-Xylulose 5-phosphate. Reaction R01529 (PGN_0518), as in step 4 of reaction sequence 1.
Step 5: From the product of step 3: D-Ribulose 5-phosphate <=> D-Ribose 5-phosphate. Reaction R01056 (PGN_1688), as in step 5 of reaction sequence 1.
Step 6: D-Ribose 5-phosphate + D-Xylulose 5-phosphate <=> Sedoheptulose 7-phosphate + D-Glyceraldehyde 3-phosphate. Reaction R01641 (PGN_1689), as in step 3 of reaction sequence 1.
Step 7: Sedoheptulose 7-phosphate + D-Glyceraldehyde 3-phosphate <=> D-Erythrose 4-phosphate + D-Fructose 6-phosphate. Reaction R08575 (PGN_0333), as in step 2 of reaction sequence 1.
Step 8: D-Erythrose 4-phosphate + D-Xylulose 5-phosphate <=> D-Fructose 6-phosphate + D-Glyceraldehyde 3-phosphate. Reaction R01067 (PGN_1689), as in step 1 of reaction sequence 1.
Step 9: D-Fructose 6-phosphate <=> alpha-D-Glucose 6-phosphate. alpha-D-Glucose 6-phosphate <=> D-Fructose 6-phosphate (R13199, EC 5.3.1.9). Catalysed by glucose-6-phosphate isomerase: PGN_1155.
Step 10: alpha-D-Glucose 6-phosphate <=> beta-D-Glucose 6-phosphate (R02739, EC 5.3.1.9). Catalysed by glucose-6-phosphate isomerase: PGN_1155.

[Further reactions]
- (S)-Methylmalonyl-CoA <=> (R)-Methylmalonyl-CoA. (R)-Methylmalonyl-CoA <=> (S)-Methylmalonyl-CoA (R02765, EC 5.1.99.1). Catalysed by methylmalonyl-CoA/ethylmalonyl-CoA epimerase: PGN_0499.
- (R)-Methylmalonyl-CoA <=> Succinyl-CoA (R00833, EC 5.4.99.2). Catalysed by methylmalonyl-CoA mutase: PGN_0456, PGN_0457.
- 4-Hydroxybutyryl-CoA <=> Crotonoyl-CoA. 4-Hydroxybutyryl-CoA <=> Crotonoyl-CoA + H2O (R10782, EC 4.2.1.120). Catalysed by 4-hydroxybutyryl-CoA dehydratase / vinylacetyl-CoA-Delta-isomerase: PGN_0727.
- (2S)-Ethylmalonyl-CoA <=> (2R)-Ethylmalonyl-CoA (R09979, EC 5.1.99.1). Catalysed by methylmalonyl-CoA/ethylmalonyl-CoA epimerase: PGN_0499.
- 2-Oxoglutarate <=> L-Glutamate. L-Glutamate + NADP+ + H2O <=> 2-Oxoglutarate + Ammonia + NADPH + H+ (R00248, EC 1.4.1.13, 1.4.1.4). Catalysed by glutamate dehydrogenase (NADP+): PGN_1367; glutamate synthase (NADPH) small chain: PGN_1980.
- Glycine <=> L-Serine. 5,10-Methylenetetrahydrofolate + Glycine + H2O <=> Tetrahydrofolate + L-Serine (R00945, EC 2.1.2.1). Catalysed by glycine hydroxymethyltransferase: PGN_0038.
- Hydroxypyruvate <=> D-Glycerate. D-Glycerate + NAD+ <=> Hydroxypyruvate + NADH + H+ (R01388, EC 1.1.1.29). Catalysed by glycerate dehydrogenase: PGN_0936.
- D-Glycerate <=> 2-Phospho-D-glycerate. D-Glycerate + ATP <=> 2-Phospho-D-glycerate + ADP (R08572, EC 2.7.1.165). Catalysed by glycerate 2-kinase: PGN_1792.
- 2-Phospho-D-glycerate <=> Phosphoenolpyruvate. 2-Phospho-D-glycerate <=> Phosphoenolpyruvate + H2O (R00658, EC 4.2.1.11). Catalysed by enolase 1/2/3: PGN_1743.
- (3S)-3-Hydroxyadipyl-CoA <=> 3-Oxoadipyl-CoA. (3S)-3-Hydroxyadipyl-CoA + NAD+ <=> 3-Oxoadipyl-CoA + NADH + H+ (R06941, EC 1.1.1.157). Catalysed by 3-hydroxybutyryl-CoA dehydrogenase: PGN_1176.
- Formate + Tetrahydrofolate <=> 10-Formyltetrahydrofolate. Tetrahydrofolate + Formate + ATP <=> ADP + Orthophosphate + 10-Formyltetrahydrofolate (R00943, EC 6.3.4.3). Catalysed by formate--tetrahydrofolate ligase: PGN_1111.
- 10-Formyltetrahydrofolate <=> 5,10-Methenyltetrahydrofolate. 5,10-Methenyltetrahydrofolate + H2O <=> 10-Formyltetrahydrofolate + H+ (R01655, EC 3.5.4.9). Catalysed by methylenetetrahydrofolate dehydrogenase (NADP+) / methenyltetrahydrofolate cyclohydrolase: PGN_1206.
- 5,10-Methenyltetrahydrofolate <=> 5,10-Methylenetetrahydrofolate. 5,10-Methylenetetrahydrofolate + NADP+ <=> 5,10-Methenyltetrahydrofolate + NADPH (R01220, EC 1.5.1.5). Catalysed by methylenetetrahydrofolate dehydrogenase (NADP+) / methenyltetrahydrofolate cyclohydrolase: PGN_1206.
- (2R)-O-Phospho-3-sulfolactate <=> (2R)-3-Sulfolactate. (2R)-O-Phospho-3-sulfolactate + H2O <=> (2R)-3-Sulfolactate + Orthophosphate (R05789, EC 3.1.3.71). Catalysed by 2-phosphosulfolactate phosphatase: PGN_0011.
- (2R)-3-Sulfolactate <=> 3-Sulfopyruvate. (2R)-3-Sulfolactate + NAD+ <=> 3-Sulfopyruvate + NADH + H+ (R07136, EC 1.1.1.37). Catalysed by malate dehydrogenase: PGN_1880.
- L-Aspartate <=> 4-Phospho-L-aspartate. ATP + L-Aspartate <=> ADP + 4-Phospho-L-aspartate (R00480, EC 2.7.2.4). Catalysed by aspartate kinase: PGN_0096.
- 4-Phospho-L-aspartate <=> L-Aspartate 4-semialdehyde. L-Aspartate 4-semialdehyde + Orthophosphate + NADP+ <=> 4-Phospho-L-aspartate + NADPH + H+ (R02291, EC 1.2.1.11). Catalysed by aspartate-semialdehyde dehydrogenase: PGN_0618.
- Oxaloacetate <=> Phosphoenolpyruvate. ATP + Oxaloacetate <=> ADP + Phosphoenolpyruvate + CO2 (R00341, EC 4.1.1.49). Catalysed by phosphoenolpyruvate carboxykinase (ATP): PGN_0434.
- Nitrite <=> Ammonia. Ammonia + 2 H2O + 6 Ferricytochrome c <=> Nitrite + 6 Ferrocytochrome c + 6 H+ (R05712, EC 1.7.2.2). Catalysed by nitrite reductase (cytochrome c-552): PGN_1746; cytochrome c nitrite reductase small subunit: PGN_1745.
- Acetate <=> Acetyl-CoA. ATP + Acetate + CoA <=> ADP + Acetyl-CoA + Orthophosphate (R00229, EC 6.2.1.13). Catalysed by acetate---CoA ligase (ADP-forming): PGN_1117.
- Glycolate <=> Glyoxylate. Glycolate + NAD+ <=> Glyoxylate + NADH + H+ (R00717, EC 1.1.1.29). Catalysed by glycerate dehydrogenase: PGN_0936.
- Pyruvate <=> Acetyl-CoA. Pyruvate + CoA + NAD+ <=> Acetyl-CoA + CO2 + NADH + H+ (R00209, EC 1.2.1.104). Catalysed by dihydrolipoyl dehydrogenase: PGN_0826.
- (S)-3-Hydroxybutanoyl-CoA <=> Acetoacetyl-CoA. (S)-3-Hydroxybutanoyl-CoA + NADP+ <=> Acetoacetyl-CoA + NADPH + H+ (R01976, EC 1.1.1.157). Catalysed by 3-hydroxybutyryl-CoA dehydrogenase: PGN_1176.
- L-Glutamate <=> L-Glutamine. 2 L-Glutamate + NADP+ <=> L-Glutamine + 2-Oxoglutarate + NADPH + H+ (R00114, EC 1.4.1.13). Catalysed by glutamate synthase (NADPH) small chain: PGN_1980.
- 2-Oxoglutarate <=> Succinyl-CoA. 2-Oxoglutarate + CoA + NAD+ <=> Succinyl-CoA + CO2 + NADH + H+ (R08549, EC 1.2.1.105). Catalysed by dihydrolipoyl dehydrogenase: PGN_0826.
- L-Glutamate <=> L-Glutamyl-tRNA(Glu). tRNA(Glu) + L-Glutamate + ATP <=> L-Glutamyl-tRNA(Glu) + Diphosphate + AMP (R05578, EC 6.1.1.17, 6.1.1.24). Catalysed by glutamyl-tRNA synthetase: PGN_0543.
- Hydroxymethylbilane <=> Uroporphyrinogen III. Hydroxymethylbilane <=> Uroporphyrinogen III + H2O (R03165, EC 4.2.1.75). Catalysed by uroporphyrinogen-III synthase: PGN_0310.
- 3-Phospho-D-glycerate <=> 3-Phosphonooxypyruvate. 3-Phospho-D-glycerate + NAD+ <=> 3-Phosphonooxypyruvate + NADH + H+ (R01513, EC 1.1.1.95). Catalysed by D-3-phosphoglycerate dehydrogenase / 2-oxoglutarate reductase: PGN_0611.
- D-Fructose 6-phosphate <=> D-Fructose 1,6-bisphosphate. Diphosphate + D-Fructose 6-phosphate <=> Orthophosphate + D-Fructose 1,6-bisphosphate (R00764, EC 2.7.1.90). Catalysed by diphosphate-dependent phosphofructokinase: PGN_0275.
- D-Ribose 5-phosphate <=> 5-Phospho-alpha-D-ribose 1-diphosphate. ATP + D-Ribose 5-phosphate <=> AMP + 5-Phospho-alpha-D-ribose 1-diphosphate (R01049, EC 2.7.6.1). Catalysed by ribose-phosphate pyrophosphokinase: PGN_0149.
- Glutaconyl-1-CoA <=> Crotonoyl-CoA. Glutaconyl-1-CoA <=> Crotonoyl-CoA + CO2 (R03028, EC 1.3.8.6, 7.2.4.5). Catalysed by carboxybiotin decarboxylase: PGN_0504; glutaconyl-CoA/methylmalonyl-CoA decarboxylase subunit gamma: PGN_0503.
- L-Serine <=> O-Acetyl-L-serine. L-Serine + Acetyl-CoA <=> O-Acetyl-L-serine + CoA (R00586, EC 2.3.1.30). Catalysed by serine O-acetyltransferase: PGN_0230.
- L-Serine <=> 5,10-Methylenetetrahydromethanopterin. L-Serine + 5,6,7,8-Tetrahydromethanopterin <=> 5,10-Methylenetetrahydromethanopterin + Glycine + H2O (R09099, EC 2.1.2.1). Catalysed by glycine hydroxymethyltransferase: PGN_0038.
- 2-Phospho-D-glycerate <=> 3-Phospho-D-glycerate (R01518, EC 5.4.2.11). Catalysed by 2,3-bisphosphoglycerate-dependent phosphoglycerate mutase: PGN_0243.
- alpha-D-Glucose 6-phosphate <=> beta-D-Fructose 6-phosphate (R02740, EC 5.3.1.9). Catalysed by glucose-6-phosphate isomerase: PGN_1155.
- L-Aspartate 4-semialdehyde <=> (2S,4S)-4-Hydroxy-2,3,4,5-tetrahydrodipicolinate. L-Aspartate 4-semialdehyde + Pyruvate <=> (2S,4S)-4-Hydroxy-2,3,4,5-tetrahydrodipicolinate + H2O (R10147, EC 4.3.3.7). Catalysed by 4-hydroxy-tetrahydrodipicolinate synthase: dapA (PGN_1996).
- 3'-Phosphoadenylyl sulfate <=> Adenylyl sulfate. 3'-Phosphoadenylyl sulfate + H2O <=> Adenylyl sulfate + Orthophosphate (R00508, EC 3.1.3.7). Catalysed by bifunctional oligoribonuclease and PAP phosphatase NrnA: PGN_1187.
- Thiosulfate <=> Sulfite. Thiosulfate + Cyanide ion <=> Sulfite + Thiocyanate (R01931, EC 2.8.1.1). Catalysed by thiosulfate sulfurtransferase: PGN_0540.
- UDP-glucose <=> UDP-glucuronate. UDP-glucose + H2O + 2 NAD+ <=> UDP-glucuronate + 2 NADH + 2 H+ (R00286, EC 1.1.1.22). Catalysed by UDPglucose 6-dehydrogenase: PGN_1243.
- O-Phospho-L-serine <=> L-Serine. O-Phospho-L-serine + H2O <=> L-Serine + Orthophosphate (R00582, EC 3.1.3.3). Catalysed by phosphoserine phosphatase: PGN_0692, PGN_1267.
- D-Fructose 1-phosphate <=> Glycerone phosphate. D-Fructose 1-phosphate <=> Glycerone phosphate + D-Glyceraldehyde (R02568, EC 4.1.2.13). Catalysed by fructose-bisphosphate aldolase, class I: PGN_1695.
- alpha-D-Glucose <=> beta-D-Glucose (R01602, EC 5.1.3.3). Catalysed by aldose 1-epimerase: PGN_0483.
- beta-D-Glucose <=> beta-D-Glucose 6-phosphate. ATP + beta-D-Glucose <=> ADP + beta-D-Glucose 6-phosphate (R01600, EC 2.7.1.2). Catalysed by glucokinase: PGN_0380.
- alpha-D-Glucose <=> alpha-D-Glucose 6-phosphate. ATP + alpha-D-Glucose <=> ADP + alpha-D-Glucose 6-phosphate (R01786, EC 2.7.1.2). Catalysed by glucokinase: PGN_0380.
- D-Glucose 1-phosphate <=> alpha-D-Glucose 6-phosphate (R00959, EC 5.4.2.2). Catalysed by phosphoglucomutase: PGN_1955.
- Butanoyl-CoA <=> Crotonoyl-CoA. Butanoyl-CoA + FAD <=> FADH2 + Crotonoyl-CoA (R01175, EC 1.3.8.1). Catalysed by butyryl-CoA dehydrogenase: PGN_1172.
- Pyridoxamine <=> Pyridoxal. Pyridoxamine + H2O + Oxygen <=> Pyridoxal + Ammonia + Hydrogen peroxide (R01710, EC 1.4.3.5). Catalysed by pyridoxamine 5'-phosphate oxidase: PGN_0403.
- Pyridoxine <=> Pyridoxal. Pyridoxine + Oxygen <=> Pyridoxal + Hydrogen peroxide (R01711, EC 1.4.3.5). Catalysed by pyridoxamine 5'-phosphate oxidase: PGN_0403.
- L-Threonine <=> Glycine. L-Threonine <=> Glycine + Acetaldehyde (R00751, EC 4.1.2.48). Catalysed by threonine aldolase: PGN_1495.
- meso-2,6-Diaminoheptanedioate <=> L-Lysine. meso-2,6-Diaminoheptanedioate <=> L-Lysine + CO2 (R00451, EC 4.1.1.20). Catalysed by diaminopimelate decarboxylase: PGN_0100, PGN_1272.
- D-Allose 6-phosphate <=> D-Allulose 6-phosphate (R09030, EC 5.3.1.6). Catalysed by ribose 5-phosphate isomerase B: PGN_1688.
- O-Phospho-L-serine <=> 3-Phosphonooxypyruvate. O-Phospho-L-serine + 2-Oxoglutarate <=> 3-Phosphonooxypyruvate + L-Glutamate (R04173, EC 2.6.1.52). Catalysed by phosphoserine aminotransferase: PGN_0612.
- 2,3,4,5-Tetrahydrodipicolinate <=> (2S,4S)-4-Hydroxy-2,3,4,5-tetrahydrodipicolinate. 2,3,4,5-Tetrahydrodipicolinate + NAD+ + H2O <=> (2S,4S)-4-Hydroxy-2,3,4,5-tetrahydrodipicolinate + NADH + H+ (R04198, EC 1.17.1.8). Catalysed by 4-hydroxy-tetrahydrodipicolinate reductase: dapB (PGN_1947).
- 2,3,4,5-Tetrahydrodipicolinate <=> (2S,4S)-4-Hydroxy-2,3,4,5-tetrahydrodipicolinate. 2,3,4,5-Tetrahydrodipicolinate + NADP+ + H2O <=> (2S,4S)-4-Hydroxy-2,3,4,5-tetrahydrodipicolinate + NADPH + H+ (R04199, EC 1.17.1.8). Catalysed by 4-hydroxy-tetrahydrodipicolinate reductase: dapB.
- 3-Hydroxy-5-oxohexanoate <=> 3-Hydroxy-5-oxohexanoyl-CoA. 3-Hydroxy-5-oxohexanoate + Acetyl-CoA <=> 3-Hydroxy-5-oxohexanoyl-CoA + Acetate (R07832, EC 2.8.3.8). Catalysed by acetate CoA/acetoacetate CoA-transferase alpha subunit: PGN_1162; acetate CoA/acetoacetate CoA-transferase beta subunit: PGN_1171.

The pathway described above: Microbial metabolism in diverse environments - Porphyromonas gingivalis ATCC 33277
KEGG pathway pgn01120
Class: Pathway map

[Modules complete in this genome]
- Pentose phosphate pathway, non-oxidative phase, fructose-6P => ribose-5P (M00007)
- Phosphate acetyltransferase-acetate kinase pathway, acetyl-CoA => acetate (M00579)
- CAM (Crassulacean acid metabolism), light (M00169)
